One subsystem of AGORA2 Enterococcus faecium EnGen0305, a genome-scale metabolic model of Enterococcus faecium EnGen0305, version 2.01: 3 reactions and 6 genes.

1. Trimetaphosphate hydrolase
   H2O + Trimetaphosphate ⇌ H+ + triphosphate(5-)  (cytosol)
   Genes: E6A31_RS12765

2. triphosphoribosyl-dephospho-CoA synthase
   ATP + Dephospho-CoA + H+ ⇌ Adenine + 2-(5-triphosphoribosyl)-3-dephospho-CoA  (cytosol)
   Genes: UK3_RS15455 or UK3_RS06210 or WP_002294855.1 or upp

3. Peptide-methionine thioredoxin-disulfide S-oxidoreductase
   H2O + Peptide-L-methionine + Oxidized thioredoxin ⇌ Peptide-L-methionine (R)-S-oxide + Reduced thioredoxin  (cytosol)
   Genes: UK3_RS04265
   MetaNetX MNXR85179

Subsystem: Others